AAA028E20 (joshamilton/Hamilton_acI_2017): Citrate cycle (TCA cycle)
Organism: an organism or community that the file does not name
8 reactions and 7 genes.
The model file names no subsystems; reactions are grouped by the subsystem or pathway that their identifiers have in BiGG, VMH, KEGG or MetaCyc, so a group may be only a fragment of its pathway.

1. Isocitrate:NADP+ oxidoreductase (decarboxylating) (rxn01387_c), EC 1.1.1.42
   Isocitrate <-> Oxalosuccinate  (cytosol)
   Genes: AAA028E20_CDS_33 or AAA028E20_CDS_32

2. Oxalosuccinate:NADP+ oxidoreductase (decarboxylating) (rxn00199_c), EC 1.1.1.42, 4.1.1.-
   Oxalosuccinate -> 2-Oxoglutarate  (cytosol)
   Genes: AAA028E20_CDS_33 or AAA028E20_CDS_32

3. 2-Oxoglutarate:Thiamin diphosphate 2-oxidoreductase(decarboxylating (rxn00441_c), EC 1.2.4.2
   2-Oxoglutarate + TPP -> 3-Carboxy-1-hydroxypropyl-ThPP  (cytosol)
   Genes: AAA028E20_CDS_1564

4. 3-Carboxy-1-hydroxypropyl-ThPP:lipoamde (rxn02376_c), EC 1.2.4.2
   Lipoamide + 3-Carboxy-1-hydroxypropyl-ThPP <-> TPP + S-Succinyldihydrolipoamide  (cytosol)
   Genes: AAA028E20_CDS_1564

5. (S)-malate:NAD+ oxidoreductase (rxn00248_c), EC 1.1.1.299, 1.1.1.37
   L-Malate <-> Oxaloacetate  (cytosol)
   Genes: AAA028E20_CDS_946

6. isocitrate hydro-lyase (rxn01388_c), EC 4.2.1.3
   Isocitrate <-> cis-Aconitate  (cytosol)
   Genes: unknown gene and AAA028E20_CDS_1738

7. citrate hydro-lyase (rxn00974_c), EC 4.2.1.3, 4.2.1.4
   Citrate <-> cis-Aconitate  (cytosol)
   Genes: unknown gene and AAA028E20_CDS_1738

8. Succinate:CoA ligase (ADP-forming) (rxn00285_c), EC 6.2.1.5
   Succinate <-> Succinyl-CoA  (cytosol)
   Genes: AAA028E20_CDS_952 and AAA028E20_CDS_951